A KEGG organism pathway
Organism: Acetobacter pasteurianus IFO 3283-03 (Prokaryotes > Bacteria > Alphaproteobacteria > Acetobacter)
The steps and any description are KEGG's general ones. This genome's genes are matched to them by orthology.

[Reactions]
- L-Asparaginyl-tRNA(Asn) => L-Aspartyl-tRNA(Asn). L-Asparaginyl-tRNA(Asn) + L-Glutamate + Orthophosphate + ADP <=> L-Aspartyl-tRNA(Asn) + L-Glutamine + ATP + H2O (R04212, EC 6.3.5.6). Catalysed by aspartyl-tRNA(Asn)/glutamyl-tRNA(Gln) amidotransferase subunit A: APA03_12870, APA03_20770.
- Glutaminyl-tRNA => L-Glutamyl-tRNA(Gln). Glutaminyl-tRNA + L-Glutamate + Orthophosphate + ADP <=> L-Glutamyl-tRNA(Gln) + L-Glutamine + ATP + H2O (R03905, EC 6.3.5.7). Catalysed by aspartyl-tRNA(Asn)/glutamyl-tRNA(Gln) amidotransferase subunit A: APA03_12870, APA03_20770.
- L-Glutamate => L-Glutamyl-tRNA(Glu). tRNA(Glu) + L-Glutamate + ATP <=> L-Glutamyl-tRNA(Glu) + Diphosphate + AMP (R05578, EC 6.1.1.17). Catalysed by glutamyl-tRNA synthetase: APA03_07620, APA03_19180.

[Other genes on the map]
- APA03_04780: tRNA-Ala [K14218]
- APA03_14400: tRNA-Ala [K14218]
- APA03_16000: tRNA-Ala [K14218]
- APA03_21000: tRNA-Ala [K14218]
- APA03_24110: tRNA-Ala [K14218]
- APA03_25540: tRNA-Ala [K14218]
- APA03_26810: tRNA-Ala [K14218]
- APA03_17610: tRNA-Arg [K14219]
- APA03_21070: tRNA-Arg [K14219]
- APA03_22730: tRNA-Arg [K14219]
- APA03_19510: tRNA-Asn [K14220]
- APA03_02070: tRNA-Asp [K14221]
- APA03_12450: tRNA-Cys [K14222]
- APA03_14870: tRNA-Gln [K14223]
- APA03_26430: tRNA-Gln [K14223]
- APA03_21950: tRNA-Glu [K14224]
- APA03_23280: tRNA-Glu [K14224]
- APA03_01150: tRNA-Gly [K14225]
- APA03_06990: tRNA-Gly [K14225]
- APA03_26500: tRNA-Gly [K14225]
- APA03_06280: tRNA-His [K14226]
- APA03_14410: tRNA-Ile [K14227]
- APA03_16010: tRNA-Ile [K14227]
- APA03_21010: tRNA-Ile [K14227]
- APA03_24120: tRNA-Ile [K14227]
- APA03_25550: tRNA-Ile [K14227]
- APA03_00220: tRNA-Leu [K14228]
- APA03_01820: tRNA-Leu [K14228]
- APA03_11160: tRNA-Leu [K14228]
- APA03_16510: tRNA-Leu [K14228]
- APA03_19840: tRNA-Leu [K14228]
- APA03_24290: tRNA-Lys [K14229]
- APA03_26630: tRNA-Lys [K14229]
- APA03_02110: tRNA-Met [K14230]
- APA03_11360: tRNA-Met [K14230]
- APA03_14370: tRNA-Met [K14230]
- APA03_15970: tRNA-Met [K14230]
- APA03_20970: tRNA-Met [K14230]
- APA03_24080: tRNA-Met [K14230]
- APA03_25510: tRNA-Met [K14230]
- APA03_19940: tRNA-Phe [K14231]
- APA03_16970: tRNA-Pro [K14232]
- APA03_17630: tRNA-Pro [K14232]
- APA03_26730: tRNA-Pro [K14232]
- APA03_17800: tRNA-Ser [K14233]
- APA03_18800: tRNA-Ser [K14233]
- APA03_21720: tRNA-Ser [K14233]
- APA03_25390: tRNA-Ser [K14233]
- APA03_24560: tRNA-Thr [K14234]
- APA03_25750: tRNA-Thr [K14234]
- APA03_26060: tRNA-Thr [K14234]
- APA03_01140: tRNA-Trp [K14235]
- APA03_08550: tRNA-Tyr [K14236]
- APA03_03360: tRNA-Val [K14237]
- APA03_15030: tRNA-Val [K14237]
- APA03_16440: tRNA-Val [K14237]
- APA03_16450: tRNA-Val [K14237]
- APA03_25370: amidotransferase
- APA03_25380: glutamyl-tRNA(Gln) amidotransferase subunit
- APA03_25360: glutamyl-tRNA(Gln) amidotransferase subunit

Name of this pathway: Aminoacyl-tRNA biosynthesis - Acetobacter pasteurianus IFO 3283-03
KEGG pathway apf00970
Class: Genetic Information Processing > Translation
